A KEGG organism pathway
Organism: Dehalobacter sp. CF (Prokaryotes > Bacteria > Clostridia > Dehalobacter)
The steps and any description are KEGG's general ones. This genome's genes are matched to them by orthology.

[Reaction sequence 1]
1) Acetyl-[acyl-carrier protein] + Malonyl-[acyl-carrier protein] => Acetoacetyl-[acp]. Acetyl-[acyl-carrier protein] + Malonyl-[acyl-carrier protein] <=> Acetoacetyl-[acp] + CO2 + Acyl-carrier protein (R04355, EC 2.3.1.179). Catalysed by 3-oxoacyl-[acyl-carrier-protein] synthase II: DCF50_p1292, DCF50_p2720.
2) Acetoacetyl-[acp] => (3R)-3-Hydroxybutanoyl-[acyl-carrier protein]. (3R)-3-Hydroxybutanoyl-[acyl-carrier protein] + NADP+ <=> Acetoacetyl-[acp] + NADPH + H+ (R04533, EC 1.1.1.100). Catalysed by 3-oxoacyl-[acyl-carrier protein] reductase: DCF50_p2240, DCF50_p2721.
3) (3R)-3-Hydroxybutanoyl-[acyl-carrier protein] => But-2-enoyl-[acyl-carrier protein]. (3R)-3-Hydroxybutanoyl-[acyl-carrier protein] <=> But-2-enoyl-[acyl-carrier protein] + H2O (R04428, EC 4.2.1.59). Catalysed by 3-hydroxyacyl-[acyl-carrier-protein] dehydratase: DCF50_p2718.
4) But-2-enoyl-[acyl-carrier protein] => Butyryl-[acp]. Butyryl-[acp] + NAD+ <=> But-2-enoyl-[acyl-carrier protein] + NADH + H+ (R04429, EC 1.3.1.9). Catalysed by enoyl-[acyl-carrier protein] reductase II: DCF50_p2723.
5) Butyryl-[acp] + Malonyl-[acyl-carrier protein] => 3-Oxohexanoyl-[acp]. Butyryl-[acp] + Malonyl-[acyl-carrier protein] <=> 3-Oxohexanoyl-[acp] + CO2 + Acyl-carrier protein (R04952, EC 2.3.1.179). Catalysed by 3-oxoacyl-[acyl-carrier-protein] synthase II: DCF50_p1292, DCF50_p2720.
6) 3-Oxohexanoyl-[acp] => (3R)-3-Hydroxyhexanoyl-[acyl-carrier protein]. (3R)-3-Hydroxyhexanoyl-[acyl-carrier protein] + NADP+ <=> 3-Oxohexanoyl-[acp] + NADPH + H+ (R04953, EC 1.1.1.100). Catalysed by 3-oxoacyl-[acyl-carrier protein] reductase: DCF50_p2240, DCF50_p2721.
7) (3R)-3-Hydroxyhexanoyl-[acyl-carrier protein] => trans-Hex-2-enoyl-[acp]. (3R)-3-Hydroxyhexanoyl-[acyl-carrier protein] <=> trans-Hex-2-enoyl-[acp] + H2O (R04954, EC 4.2.1.59). Catalysed by 3-hydroxyacyl-[acyl-carrier-protein] dehydratase: DCF50_p2718.
8) trans-Hex-2-enoyl-[acp] => Hexanoyl-[acp]. Hexanoyl-[acp] + NAD+ <=> trans-Hex-2-enoyl-[acp] + NADH + H+ (R04955, EC 1.3.1.9). Catalysed by enoyl-[acyl-carrier protein] reductase II: DCF50_p2723.
9) Hexanoyl-[acp] + Malonyl-[acyl-carrier protein] => 3-Oxooctanoyl-[acp]. Hexanoyl-[acp] + Malonyl-[acyl-carrier protein] <=> 3-Oxooctanoyl-[acp] + CO2 + Acyl-carrier protein (R04957, EC 2.3.1.179). Catalysed by 3-oxoacyl-[acyl-carrier-protein] synthase II: DCF50_p1292, DCF50_p2720.
10) 3-Oxooctanoyl-[acp] => (3R)-3-Hydroxyoctanoyl-[acyl-carrier protein]. (3R)-3-Hydroxyoctanoyl-[acyl-carrier protein] + NADP+ <=> 3-Oxooctanoyl-[acp] + NADPH + H+ (R04536, EC 1.1.1.100). Catalysed by 3-oxoacyl-[acyl-carrier protein] reductase: DCF50_p2240, DCF50_p2721.
11) (3R)-3-Hydroxyoctanoyl-[acyl-carrier protein] => trans-Oct-2-enoyl-[acp]. (3R)-3-Hydroxyoctanoyl-[acyl-carrier protein] <=> trans-Oct-2-enoyl-[acp] + H2O (R04537, EC 4.2.1.59). Catalysed by 3-hydroxyacyl-[acyl-carrier-protein] dehydratase: DCF50_p2718.
12) trans-Oct-2-enoyl-[acp] => Octanoyl-[acp]. Octanoyl-[acp] + NAD+ <=> trans-Oct-2-enoyl-[acp] + NADH + H+ (R04958, EC 1.3.1.9). Catalysed by enoyl-[acyl-carrier protein] reductase II: DCF50_p2723.
13) Octanoyl-[acp] + Malonyl-[acyl-carrier protein] => 3-Oxodecanoyl-[acp]. Octanoyl-[acp] + Malonyl-[acyl-carrier protein] <=> 3-Oxodecanoyl-[acp] + CO2 + Acyl-carrier protein (R04960, EC 2.3.1.179). Catalysed by 3-oxoacyl-[acyl-carrier-protein] synthase II: DCF50_p1292, DCF50_p2720.
14) 3-Oxodecanoyl-[acp] => (3R)-3-Hydroxydecanoyl-[acyl-carrier protein]. (3R)-3-Hydroxydecanoyl-[acyl-carrier protein] + NADP+ <=> 3-Oxodecanoyl-[acp] + NADPH (R04534, EC 1.1.1.100). Catalysed by 3-oxoacyl-[acyl-carrier protein] reductase: DCF50_p2240, DCF50_p2721.
15) (3R)-3-Hydroxydecanoyl-[acyl-carrier protein] => trans-Dec-2-enoyl-[acp]. (3R)-3-Hydroxydecanoyl-[acyl-carrier protein] <=> trans-Dec-2-enoyl-[acp] + H2O (R04535, EC 4.2.1.59). Catalysed by 3-hydroxyacyl-[acyl-carrier-protein] dehydratase: DCF50_p2718.
16) trans-Dec-2-enoyl-[acp] => Decanoyl-[acp]. Decanoyl-[acp] + NAD+ <=> trans-Dec-2-enoyl-[acp] + NADH + H+ (R04961, EC 1.3.1.9). Catalysed by enoyl-[acyl-carrier protein] reductase II: DCF50_p2723.
17) Decanoyl-[acp] + Malonyl-[acyl-carrier protein] => 3-Oxododecanoyl-[acp]. Decanoyl-[acp] + Malonyl-[acyl-carrier protein] <=> 3-Oxododecanoyl-[acp] + CO2 + Acyl-carrier protein (R04963, EC 2.3.1.179). Catalysed by 3-oxoacyl-[acyl-carrier-protein] synthase II: DCF50_p1292, DCF50_p2720.
18) 3-Oxododecanoyl-[acp] => (3R)-3-Hydroxydodecanoyl-[acyl-carrier protein]. (3R)-3-Hydroxydodecanoyl-[acyl-carrier protein] + NADP+ <=> 3-Oxododecanoyl-[acp] + NADPH + H+ (R04964, EC 1.1.1.100). Catalysed by 3-oxoacyl-[acyl-carrier protein] reductase: DCF50_p2240, DCF50_p2721.
19) (3R)-3-Hydroxydodecanoyl-[acyl-carrier protein] => trans-Dodec-2-enoyl-[acp]. (3R)-3-Hydroxydodecanoyl-[acyl-carrier protein] <=> trans-Dodec-2-enoyl-[acp] + H2O (R04965, EC 4.2.1.59). Catalysed by 3-hydroxyacyl-[acyl-carrier-protein] dehydratase: DCF50_p2718.
20) trans-Dodec-2-enoyl-[acp] => Dodecanoyl-[acyl-carrier protein]. Dodecanoyl-[acyl-carrier protein] + NAD+ <=> trans-Dodec-2-enoyl-[acp] + NADH + H+ (R04724, EC 1.3.1.9). Catalysed by enoyl-[acyl-carrier protein] reductase II: DCF50_p2723.
21) Dodecanoyl-[acyl-carrier protein] + Malonyl-[acyl-carrier protein] => 3-Oxotetradecanoyl-[acp]. Dodecanoyl-[acyl-carrier protein] + Malonyl-[acyl-carrier protein] <=> 3-Oxotetradecanoyl-[acp] + CO2 + Acyl-carrier protein (R04726, EC 2.3.1.179). Catalysed by 3-oxoacyl-[acyl-carrier-protein] synthase II: DCF50_p1292, DCF50_p2720.
22) 3-Oxotetradecanoyl-[acp] => (3R)-3-Hydroxytetradecanoyl-[acyl-carrier protein]. (3R)-3-Hydroxytetradecanoyl-[acyl-carrier protein] + NADP+ <=> 3-Oxotetradecanoyl-[acp] + NADPH + H+ (R04566, EC 1.1.1.100). Catalysed by 3-oxoacyl-[acyl-carrier protein] reductase: DCF50_p2240, DCF50_p2721.
23) (3R)-3-Hydroxytetradecanoyl-[acyl-carrier protein] => trans-Tetradec-2-enoyl-[acp]. (3R)-3-Hydroxytetradecanoyl-[acyl-carrier protein] <=> trans-Tetradec-2-enoyl-[acp] + H2O (R04568, EC 4.2.1.59). Catalysed by 3-hydroxyacyl-[acyl-carrier-protein] dehydratase: DCF50_p2718.
24) trans-Tetradec-2-enoyl-[acp] => Tetradecanoyl-[acp]. Tetradecanoyl-[acp] + NAD+ <=> trans-Tetradec-2-enoyl-[acp] + NADH + H+ (R04966, EC 1.3.1.9). Catalysed by enoyl-[acyl-carrier protein] reductase II: DCF50_p2723.
25) Tetradecanoyl-[acp] + Malonyl-[acyl-carrier protein] => 3-Oxohexadecanoyl-[acp]. Tetradecanoyl-[acp] + Malonyl-[acyl-carrier protein] <=> 3-Oxohexadecanoyl-[acp] + CO2 + Acyl-carrier protein (R04968, EC 2.3.1.179). Catalysed by 3-oxoacyl-[acyl-carrier-protein] synthase II: DCF50_p1292, DCF50_p2720.
26) 3-Oxohexadecanoyl-[acp] => (3R)-3-Hydroxypalmitoyl-[acyl-carrier protein]. (3R)-3-Hydroxypalmitoyl-[acyl-carrier protein] + NADP+ <=> 3-Oxohexadecanoyl-[acp] + NADPH + H+ (R04543, EC 1.1.1.100). Catalysed by 3-oxoacyl-[acyl-carrier protein] reductase: DCF50_p2240, DCF50_p2721.
27) (3R)-3-Hydroxypalmitoyl-[acyl-carrier protein] => trans-Hexadec-2-enoyl-[acp]. (3R)-3-Hydroxypalmitoyl-[acyl-carrier protein] <=> trans-Hexadec-2-enoyl-[acp] + H2O (R04544, EC 4.2.1.59). Catalysed by 3-hydroxyacyl-[acyl-carrier-protein] dehydratase: DCF50_p2718.
28) trans-Hexadec-2-enoyl-[acp] => Hexadecanoyl-[acp]. Hexadecanoyl-[acp] + NAD+ <=> trans-Hexadec-2-enoyl-[acp] + NADH + H+ (R04969, EC 1.3.1.9). Catalysed by enoyl-[acyl-carrier protein] reductase II: DCF50_p2723.

[Reaction sequence 2 (genes listed for only part of it)]
1) Acetyl-CoA => Malonyl-CoA. ATP + Acetyl-CoA + HCO3- <=> ADP + Orthophosphate + Malonyl-CoA (R00742, EC 6.4.1.2). Catalysed by acetyl-CoA carboxylase, biotin carboxylase subunit: accC (DCF50_p2717); acetyl-CoA carboxylase carboxyl transferase subunit alpha: accA (DCF50_p2715); acetyl-CoA carboxylase carboxyl transferase subunit beta: accD (DCF50_p2716); acetyl-CoA carboxylase biotin carboxyl carrier protein: accB (DCF50_p2719).
2) Malonyl-CoA => Malonyl-[acyl-carrier protein]. Malonyl-CoA + Acyl-carrier protein <=> CoA + Malonyl-[acyl-carrier protein] (R01626, EC 2.3.1.39). Catalysed by [acyl-carrier-protein] S-malonyltransferase: DCF50_p2722.
3) From the substrate of step 1: Acetyl-CoA => Acetyl-[acyl-carrier protein]. Reaction R01624. No gene is listed for this step.
4) Acetyl-[acyl-carrier protein] + Malonyl-[acyl-carrier protein] => Acetoacetyl-[acp]. Reaction R04355 (DCF50_p1292, DCF50_p2720), as in step 1 of reaction sequence 1.
* Alternative to steps 3-4: Acetyl-CoA + Malonyl-[acyl-carrier protein] => Acetoacetyl-[acp]. Acetyl-CoA + Malonyl-[acyl-carrier protein] <=> Acetoacetyl-[acp] + CoA + CO2 (R10707, EC 2.3.1.180). Catalysed by 3-oxoacyl-[acyl-carrier-protein] synthase III: DCF50_p2725.

[Further reactions]
* Hexadecanoic acid => Palmitoyl-CoA. ATP + Hexadecanoic acid + CoA <=> AMP + Palmitoyl-CoA + Diphosphate (R01280, EC 6.2.1.3). Catalysed by long-chain-fatty-acid---CoA ligase: DCF50_p710.
* Hexadecanoyl-[acp] => 3-Oxostearoyl-[acp]. Hexadecanoyl-[acp] + Malonyl-[acyl-carrier protein] <=> 3-Oxostearoyl-[acp] + Acyl-carrier protein + CO2 (R07762, EC 2.3.1.179). Catalysed by 3-oxoacyl-[acyl-carrier-protein] synthase II: DCF50_p1292, DCF50_p2720.
* 3-Oxostearoyl-[acp] => (3R)-3-Hydroxyoctadecanoyl-[acyl-carrier protein]. 3-Oxostearoyl-[acp] + NADPH + H+ <=> (3R)-3-Hydroxyoctadecanoyl-[acyl-carrier protein] + NADP+ (R07763, EC 1.1.1.100). Catalysed by 3-oxoacyl-[acyl-carrier protein] reductase: DCF50_p2240, DCF50_p2721.
* (3R)-3-Hydroxyoctadecanoyl-[acyl-carrier protein] => (2E)-Octadecenoyl-[acp]. (3R)-3-Hydroxyoctadecanoyl-[acyl-carrier protein] <=> (2E)-Octadecenoyl-[acp] + H2O (R07764, EC 2.3.1.-, 4.2.1.-). Catalysed by 3-hydroxyacyl-[acyl-carrier-protein] dehydratase: DCF50_p2718.
* (2E)-Octadecenoyl-[acp] => Octadecanoyl-[acyl-carrier protein]. (2E)-Octadecenoyl-[acp] + NADH + H+ <=> Octadecanoyl-[acyl-carrier protein] + NAD+ (R07765, EC 1.3.1.9). Catalysed by enoyl-[acyl-carrier protein] reductase II: DCF50_p2723.

The pathway described above: Fatty acid metabolism - Dehalobacter sp. CF
KEGG pathway dec01212
Class: Pathway map

[Modules complete in this genome]
* beta-Oxidation, acyl-CoA synthesis (M00086)
* Fatty acid biosynthesis, initiation (M00082)
* Fatty acid biosynthesis, elongation (M00083)
